A KEGG organism pathway
Organism: Vibrio sp. STUT-A16 (Prokaryotes > Bacteria > other Gammaproteobacteria > Vibrio)
Derived from the reference map by orthology, which does not show that the pathway is active here.
Only part of this genome's gene assignments is listed here.

## Reactions
- UDP-N-acetyl-alpha-D-glucosamine => UDP-N-acetyl-3-(1-carboxyvinyl)-D-glucosamine. Phosphoenolpyruvate + UDP-N-acetyl-alpha-D-glucosamine <=> UDP-N-acetyl-3-(1-carboxyvinyl)-D-glucosamine + Orthophosphate (R00660, EC 2.5.1.7). Catalysed by UDP-N-acetylglucosamine 1-carboxyvinyltransferase: murA (VspSTUT16_03690).
- UDP-N-acetyl-3-(1-carboxyvinyl)-D-glucosamine => UDP-N-acetylmuramate. UDP-N-acetylmuramate + NAD+ <=> UDP-N-acetyl-3-(1-carboxyvinyl)-D-glucosamine + NADH + H+ (R03191, EC 1.3.1.98). Catalysed by UDP-N-acetylmuramate dehydrogenase: murB (VspSTUT16_01270).
- UDP-N-acetylmuramate => UDP-N-acetylmuramoyl-L-alanine. ATP + UDP-N-acetylmuramate + L-Alanine <=> ADP + Orthophosphate + UDP-N-acetylmuramoyl-L-alanine (R03193, EC 6.3.2.8). Catalysed by UDP-N-acetylmuramate--alanine ligase: murC (VspSTUT16_26500).
- UDP-N-acetylmuramoyl-L-alanine => UDP-N-acetylmuramoyl-L-alanyl-D-glutamate. ATP + UDP-N-acetylmuramoyl-L-alanine + D-Glutamate <=> ADP + Orthophosphate + UDP-N-acetylmuramoyl-L-alanyl-D-glutamate (R02783, EC 6.3.2.9). Catalysed by UDP-N-acetylmuramoylalanine--D-glutamate ligase: murD (VspSTUT16_26530).
- UDP-N-acetylmuramoyl-L-alanyl-gamma-D-glutamyl-L-lysine + D-Alanyl-D-alanine => UDPMurNAc(oyl-L-Ala-D-gamma-Glu-L-Lys-D-Ala-D-Ala). ATP + UDP-N-acetylmuramoyl-L-alanyl-gamma-D-glutamyl-L-lysine + D-Alanyl-D-alanine <=> ADP + Orthophosphate + UDPMurNAc(oyl-L-Ala-D-gamma-Glu-L-Lys-D-Ala-D-Ala) (R04573, EC 6.3.2.10). Catalysed by UDP-N-acetylmuramoyl-tripeptide--D-alanyl-D-alanine ligase: murF (VspSTUT16_26550).
- UDPMurNAc(oyl-L-Ala-D-gamma-Glu-L-Lys-D-Ala-D-Ala) + di-trans,poly-cis-Undecaprenyl phosphate => MurAc(oyl-L-Ala-D-gamma-Glu-L-Lys-D-Ala-D-Ala)-diphospho-undecaprenol. UDPMurNAc(oyl-L-Ala-D-gamma-Glu-L-Lys-D-Ala-D-Ala) + di-trans,poly-cis-Undecaprenyl phosphate <=> UMP + MurAc(oyl-L-Ala-D-gamma-Glu-L-Lys-D-Ala-D-Ala)-diphospho-undecaprenol (R05629, EC 2.7.8.13). Catalysed by phospho-N-acetylmuramoyl-pentapeptide-transferase: mraY (VspSTUT16_26540).
- MurAc(oyl-L-Ala-D-gamma-Glu-L-Lys-D-Ala-D-Ala)-diphospho-undecaprenol => Undecaprenyl-diphospho-N-acetylmuramoyl-(N-acetylglucosamine)-L-alanyl-gamma-D-glutamyl-L-lysyl-D-alanyl-D-alanine. MurAc(oyl-L-Ala-D-gamma-Glu-L-Lys-D-Ala-D-Ala)-diphospho-undecaprenol + UDP-N-acetyl-alpha-D-glucosamine <=> Undecaprenyl-diphospho-N-acetylmuramoyl-(N-acetylglucosamine)-L-alanyl-gamma-D-glutamyl-L-lysyl-D-alanyl-D-alanine + UDP (R05662, EC 2.4.1.227). Catalysed by UDP-N-acetylglucosamine--N-acetylmuramyl-(pentapeptide) pyrophosphoryl-undecaprenol N-acetylglucosamine transferase: murG (VspSTUT16_26510).
- UDP-N-acetylmuramoyl-L-alanyl-D-glutamate => UDP-N-acetylmuramoyl-L-alanyl-gamma-D-glutamyl-meso-2,6-diaminopimelate. ATP + UDP-N-acetylmuramoyl-L-alanyl-D-glutamate + meso-2,6-Diaminoheptanedioate <=> ADP + Orthophosphate + UDP-N-acetylmuramoyl-L-alanyl-gamma-D-glutamyl-meso-2,6-diaminopimelate (R02788, EC 6.3.2.13). Catalysed by UDP-N-acetylmuramoyl-L-alanyl-D-glutamate--2,6-diaminopimelate ligase: murE (VspSTUT16_26560).
- UDP-N-acetylmuramoyl-L-alanyl-gamma-D-glutamyl-meso-2,6-diaminopimelate + D-Alanyl-D-alanine => UDP-N-acetylmuramoyl-L-alanyl-D-glutamyl-6-carboxy-L-lysyl-D-alanyl-D-alanine. ATP + UDP-N-acetylmuramoyl-L-alanyl-gamma-D-glutamyl-meso-2,6-diaminopimelate + D-Alanyl-D-alanine <=> ADP + Orthophosphate + UDP-N-acetylmuramoyl-L-alanyl-D-glutamyl-6-carboxy-L-lysyl-D-alanyl-D-alanine (R04617, EC 6.3.2.10). Catalysed by UDP-N-acetylmuramoyl-tripeptide--D-alanyl-D-alanine ligase: murF.
- UDP-N-acetylmuramoyl-L-alanyl-D-glutamyl-6-carboxy-L-lysyl-D-alanyl-D-alanine + di-trans,poly-cis-Undecaprenyl phosphate => Undecaprenyl-diphospho-N-acetylmuramoyl-L-alanyl-D-glutamyl-meso-2,6-diaminopimeloyl-D-alanyl-D-alanine. UDP-N-acetylmuramoyl-L-alanyl-D-glutamyl-6-carboxy-L-lysyl-D-alanyl-D-alanine + di-trans,poly-cis-Undecaprenyl phosphate <=> UMP + Undecaprenyl-diphospho-N-acetylmuramoyl-L-alanyl-D-glutamyl-meso-2,6-diaminopimeloyl-D-alanyl-D-alanine (R05630, EC 2.7.8.13). Catalysed by phospho-N-acetylmuramoyl-pentapeptide-transferase: mraY.
- Undecaprenyl-diphospho-N-acetylmuramoyl-L-alanyl-D-glutamyl-meso-2,6-diaminopimeloyl-D-alanyl-D-alanine => Undecaprenyl-diphospho-N-acetylmuramoyl-(N-acetylglucosamine)-L-alanyl-D-glutamyl-meso-2,6-diaminopimeloyl-D-alanyl-D-alanine. Undecaprenyl-diphospho-N-acetylmuramoyl-L-alanyl-D-glutamyl-meso-2,6-diaminopimeloyl-D-alanyl-D-alanine + UDP-N-acetyl-alpha-D-glucosamine <=> Undecaprenyl-diphospho-N-acetylmuramoyl-(N-acetylglucosamine)-L-alanyl-D-glutamyl-meso-2,6-diaminopimeloyl-D-alanyl-D-alanine + UDP (R05032, EC 2.4.1.227). Catalysed by UDP-N-acetylglucosamine--N-acetylmuramyl-(pentapeptide) pyrophosphoryl-undecaprenol N-acetylglucosamine transferase: murG.
- UDP-N-acetyl-3-(1-carboxyvinyl)-D-glucosamine => UDP-N-acetylmuramate. UDP-N-acetylmuramate + NADP+ <=> UDP-N-acetyl-3-(1-carboxyvinyl)-D-glucosamine + NADPH + H+ (R03192, EC 1.3.1.98). Catalysed by UDP-N-acetylmuramate dehydrogenase: murB.
- D-Alanine <=> D-Alanyl-D-alanine. ATP + 2 D-Alanine <=> ADP + Orthophosphate + D-Alanyl-D-alanine (R01150, EC 6.3.2.4). Catalysed by D-alanine-D-alanine ligase: ddl (VspSTUT16_31730).
- trans,trans-Farnesyl diphosphate => di-trans,poly-cis-Undecaprenyl diphosphate. trans,trans-Farnesyl diphosphate + 8 Isopentenyl diphosphate <=> di-trans,poly-cis-Undecaprenyl diphosphate + 8 Diphosphate (R06447, EC 2.5.1.31). Catalysed by undecaprenyl diphosphate synthase: uppS (VspSTUT16_07480).
- di-trans,poly-cis-Undecaprenyl diphosphate => di-trans,poly-cis-Undecaprenyl phosphate. di-trans,poly-cis-Undecaprenyl diphosphate + H2O <=> di-trans,poly-cis-Undecaprenyl phosphate + Orthophosphate (R05627, EC 3.6.1.27). Catalysed by undecaprenyl-diphosphatase: uppP (VspSTUT16_26960).

## Other genes on the map
- ftsW (VspSTUT16_26520): peptidoglycan glycosyltransferase [K03588; EC 2.4.99.28]
- mtgA (VspSTUT16_38290): peptidoglycan glycosyltransferase [K03814; EC 2.4.99.28]
- VspSTUT16_24020: penicillin-binding protein 2 [K05515; EC 3.4.16.4]

This pathway is Peptidoglycan biosynthesis - Vibrio sp. STUT-A16.
KEGG pathway vis00550
Class: Metabolism > Glycan biosynthesis and metabolism
